Sphingolipid metabolism in Geobacillus sp. (strain Y412MC52)
Subsystem of Path2Models BMID000000141119, a genome-scale metabolic model of Geobacillus sp. (strain Y412MC52). It holds 3 reactions and 2 genes.
The model assigns no subsystems; reactions are grouped by the KEGG pathway of their KEGG reaction, so a group may be only a fragment of its pathway. Arrows are two-way because the pipeline did not curate directions.

- H2O + lactosyl-N-acylsphingosine <=> D-galactosyl-N-acylsphingosine + D-galactopyranose in the intracellular. Digalactosylceramide galactohydrolase (EC 3.2.1.22), encoded by GYMC52_2132. KEGG R04019, R06094.
- H2O + lactosyl-N-acylsphingosine <=> beta-D-glucosyl-(1<->1)-ceramide + D-galactopyranose in the intracellular. R06099 (EC 3.2.1.23), encoded by GYMC52_2126. KEGG R03355, R06099.
- H(+) + UDP + lactosyl-N-acylsphingosine <=> beta-D-glucosyl-(1<->1)-ceramide + UDP-alpha-D-galactose in the intracellular. UDP-galactose:beta-D-glucosyl-(1<->1)-ceramide beta-1,4-galactosyltransferase (EC 2.4.1.274, 2.4.1.275), encoded by GYMC52_2126. KEGG R03354, R06276.